AGORA2 Streptococcus agalactiae MRI Z1 218: Pyrimidine catabolism
Organism: Streptococcus agalactiae MRI Z1 218
12 reactions and 13 genes.

1. ATP:2-deoxy-5-hydroxymethylcytidine-5-diphosphate phosphotransferase (2DOHMC5DPT)
   2-Deoxy-5-hydroxymethylcytidine-5-diphosphate + ATP <-> 2-Deoxy-5-hydroxymethylcytidine-5-triphosphate + ADP  (cytosol)
   Genes: WP_000438314.1

2. dCMP deaminase irreversible (DCMPDAi)
   dCMP + H2O + H+ -> dUMP + Ammonium  (cytosol)
   Genes: SAG0166_RS0101130

3. 5-Nucleotidase (dUMP) (NTD1), EC 3.1.3.5, 3.1.3.89
   dUMP + H2O -> Deoxyuridine + phosphate  (cytosol)
   Genes: SAG0166_RS0106070

4. dCTP aminohydrolase (dUMP-forming) (DCTPAH)
   dCTP + 2 H2O -> dUMP + Ammonium + Diphosphate  (cytosol)
   Genes: WP_000526762.1 or SAG0166_RS0101395

5. DUTP Diphosphatase (DUTPDP), EC 3.6.1.-, 3.6.1.23, 3.6.1.9
   dUTP + H2O -> dUMP + H+ + Diphosphate  (cytosol)
   Genes: (WP_000049186.1 or SAG0166_RS0110715) or (WP_000905325.1 or SAG0166_RS0101790)

6. 5-Nucleotidase (UMP) (NTD2), EC 3.1.3.5
   H2O + UMP -> phosphate + Uridine  (cytosol)
   Genes: SAG0166_RS0106070

7. Pyrimidine-Nucleoside Phosphorylase (Uracil) (PYNP2r), EC 2.4.2.2, 2.4.2.3
   phosphate + Uridine <-> alpha-D-Ribose 1-phosphate + uracil  (cytosol)
   Genes: SAG0166_RS0102900 or SAG0166_RS0101900 or udp

8. 5-Nucleotidase (dCMP) (NTD3), EC 3.1.3.5, 3.1.3.89
   dCMP + H2O -> Deoxycytidine + phosphate  (cytosol)
   Genes: SAG0166_RS0106070

9. Deoxycytidine Deaminase (DCYTD), EC 3.5.4.5
   Deoxycytidine + H2O + H+ -> Deoxyuridine + Ammonium  (cytosol)
   Genes: (WP_000526762.1 or SAG0166_RS0101395) or SAG0166_RS0108015

10. 5-Nucleotidase (CMP) (NTD4), EC 3.1.3.5, 3.1.3.91
   CMP + H2O -> Cytidine + phosphate  (cytosol)
   Genes: SAG0166_RS0106070

11. Cytidine Deaminase (CYTD), EC 3.5.4.5
   Cytidine + H2O + H+ -> Ammonium + Uridine  (cytosol)
   Genes: (WP_000526762.1 or SAG0166_RS0101395) or SAG0166_RS0108015

12. 5-Nucleotidase (dTMP) (NTD5), EC 3.1.3.35, 3.1.3.5, 3.1.3.89
   dTMP + H2O -> phosphate + Thymidine  (cytosol)
   Genes: SAG0166_RS0106070